One subsystem of 1386968.3 (emmamglass/PATHGENN), a genome-scale metabolic model of Francisella tularensis subsp. novicida PA10-7858: 3 reactions and 1 gene.
The model file names no subsystems; reactions are grouped by the subsystem or pathway that their identifiers have in BiGG, VMH, KEGG or MetaCyc, so a group may be only a fragment of its pathway.
Identifiers like ftn:FTN_1437 are KEGG genes, often of other species, which seem to stand in for this genome's matching genes.

1. Acyl-Coa Oxidase, EC 1.3.3.6
   Myristoyl-CoA + O2 => (2E)-Tetradecenoyl-CoA + H2O2  (cytosol)
   Genes: ftn:FTN_1437

2. Acyl-Coa Oxidase, EC 1.3.3.6
   O2 + Palmitoyl-CoA => (2E)-Hexadecenoyl-CoA + H2O2  (cytosol)
   Genes: ftn:FTN_1437

3. Acyl-Coa Oxidase, EC 1.3.3.6
   Hexanoyl-CoA + O2 => (2E)-Hexenoyl-CoA + H2O2  (cytosol)
   Genes: ftn:FTN_1437

Subsystem: fatty acid beta-oxidation II (peroxisome)